AGORA2 Escherichia coli P0301867 11: Vitamin B12 metabolism
Organism: Escherichia coli P0301867 11
20 reactions and 11 genes.

- adenosyl-cobyric acid + 1-Aminopropan-2-ol + ATP → Adenosyl cobinamide + ADP + proton + hydrogenphosphate in the cytosol. adenosylcobinamide-phosphate synthase (EC 6.3.1.10), encoded by 1116072.3.1310.peg.
- Adenosyl cobinamide + ATP → Adenosyl cobinamide phosphate + ADP + proton in the cytosol. Adenosyl cobinamide kinase (EC 2.7.1.156), encoded by ECP030186711_RS11295.
- Adenosyl cobinamide phosphate + GTP + proton → Adenosine-GDP-cobinamide + Diphosphate in the cytosol. Adenosyl cobinamide phosphate guanyltransferase (EC 2.7.1.156), encoded by 1116072.3.2227_35.peg.
- Adenosine-GDP-cobinamide + N1-(alpha-D-ribosyl)-5,6-dimethylbenzimidazole → Adenosylcobalamin + GMP + proton in the cytosol. Adenosylcobalamin 5-phosphate synthase (EC 3.1.3.73), encoded by 1116072.3.2226_37.peg.
- ATP + Cob(I)alamin + proton ⇌ Adenosylcobalamin + triphosphate(5-) in the cytosol. cob(I)alamin adenosyltransferase (EC 2.5.1.17), no gene assigned.
- ATP + Cobinamide + proton ⇌ Adenosyl cobinamide + triphosphate(5-) in the cytosol. Cobinamide adenyltransferase (EC 2.5.1.17), encoded by ECP030186711_RS07580.
- Adenosyl cobinamide + GTP → Adenosyl cobinamide phosphate + GDP + proton in the cytosol. Adenosyl cobinamide kinase (GTP) (EC 2.7.1.156), encoded by ECP030186711_RS11295.
- adenosyl-cobyric acid + D-1-Aminopropan-2-ol O-phosphate + ATP → Adenosyl cobinamide phosphate + ADP + proton + hydrogenphosphate in the cytosol. adenosylcobinamide-phosphate synthase (EC 6.3.1.10), encoded by 1116072.3.1310.peg.
- S-Adenosyl-L-methionine + cobalt-precorrin 4 → S-Adenosyl-L-homocysteine + cobalt-precorrin 5 + proton in the cytosol. precorrin-4 C11-methyltransferase (EC 2.1.1.133), no gene assigned.
- S-Adenosyl-L-methionine + Precorrin 1 ⇌ S-Adenosyl-L-homocysteine + dihydrosirohydrochlorin in the cytosol. S adenosyl L methionine precorrin 1 C methyltransferase, encoded by ECP030186711_RS18875.
- S-Adenosyl-L-methionine + Uroporphyrinogen III ⇌ S-Adenosyl-L-homocysteine + proton + Precorrin 1 in the cytosol. S adenosyl L methionine uroporphyrinogen III C methyltransferase, encoded by ECP030186711_RS18875.
- dihydrosirohydrochlorin + Nicotinamide adenine dinucleotide → proton + Nicotinamide adenine dinucleotide - reduced + sirohydrochlorin in the cytosol. sirohydrochlorin dehydrogenase (NAD) (EC 1.3.1.76, 2.1.1.107), encoded by 1116072.3.3748_1.peg or 1116072.3.3748_1.peg.
- Fe2+ + sirohydrochlorin → 3 proton + Siroheme in the cytosol. sirohydrochlorin ferrochelatase (EC 2.1.1.107, 1.3.1.76, 4.99.1.4), encoded by ECP030186711_RS18875.
- S-Adenosyl-L-methionine + cobalt-precorrin 5 + Water → Acetaldehyde + S-Adenosyl-L-homocysteine + cobalt-precorrin 6 + proton in the cytosol. precorrin-5 C1-methyltransferase (EC 2.1.1.-), no gene assigned.
- 2 S-Adenosyl-L-methionine + Coproporphyrinogen III → 2 Carbon dioxide + 2 5-Deoxyadenosine + 2 L-methionine + Protoporphyrinogen IX in the cytosol. Oxygen Independent coproporphyrinogen-III oxidase (EC 1.3.99.22), encoded by ECP030186711_RS21730.
- 3 Fumarate + Protoporphyrinogen IX → Protoporphyrin + 3 Succinate in the cytosol. protoporphyrinogen oxidase (anaerobic) (EC 1.3.3.4), encoded by ECP030186711_RS21660.
- 2 Cob(II)yrinate a,c diamide + Nicotinamide adenine dinucleotide - reduced → 2 Cob(I)yrinate a,c diamide + proton + Nicotinamide adenine dinucleotide in the cytosol. cob(II)yrinic acid a,c-diamide reductase (EC 1.16.8.1), no gene assigned.
- ATP + Cob(I)yrinate a,c diamide + proton → Adenosyl cobyrinate diamide + triphosphate(5-) in the cytosol. cob(I)yrinic acid a,c-diamide adenosyltransferase (EC 2.5.1.17), encoded by 1116072.3.1493_31.peg.
- ATP + L-threonine → ADP + proton + L-Threonine O-3-phosphate in the cytosol. L threonine kinase (EC 2.7.1.177), no gene assigned.
- N1-(5-Phospho-alpha-D-ribosyl)-5,6-dimethylbenzimidazole + Water → hydrogenphosphate + N1-(alpha-D-ribosyl)-5,6-dimethylbenzimidazole in the cytosol. alpha-ribazole 5-phosphate phosphatase (EC 3.1.3.-), encoded by ECP030186711_RS03750.

Genes: 1116072.3.2227_35.peg, 1116072.3.1310.peg, ECP030186711_RS11295, 1116072.3.2226_37.peg, ECP030186711_RS07580, ECP030186711_RS21730, 1116072.3.1493_31.peg, ECP030186711_RS18875, ECP030186711_RS21660, ECP030186711_RS03750, 1116072.3.3748_1.peg